One subsystem of AGORA2 Escherichia coli MP020980 2, a genome-scale metabolic model of Escherichia coli MP020980 2, version 2.01: 19 reactions and 28 genes.

reaction | equation | compartment | EC | gene rule | PMID
L-aspartate oxidase | L-aspartate + Water + O2 => Hydrogen peroxide + Ammonium + Oxaloacetate | cytosol | 1.4.3.16 | WP_001094499.1 or ECMP0209802_RS09610 | -
L-aspartate oxidase | L-aspartate + Fumarate => proton + Iminoaspartate + Succinate | cytosol | 1.4.3.16 | - | -
quinolinate synthase | Dihydroxyacetone phosphate + Iminoaspartate => 2 Water + hydrogenphosphate + quinolinate(2-) | cytosol | 4.1.99.- | 1116139.3.1188.peg | -
Nicotinate-Nucleotide Diphosphorylase (Carboxylating) | 2 proton + 5-Phospho-alpha-D-ribose 1-diphosphate + quinolinate(2-) => Carbon dioxide + Nicotinate D-ribonucleotide + Diphosphate | cytosol | 2.4.2.19 | 1116139.3.482.peg | -
Nicotinate-Nucleotide Adenylyltransferase | ATP + proton + Nicotinate D-ribonucleotide => Deamino-NAD+ + Diphosphate | cytosol | 2.7.7.1, 2.7.7.18 | 1116139.3.1091_4.peg | -
NAD synthase (nh3) | ATP + Deamino-NAD+ + Ammonium => AMP + proton + Nicotinamide adenine dinucleotide + Diphosphate | cytosol | 6.3.1.5, 6.3.5.1 | 1116139.3.2402.peg | -
NAD Synthase (Glutamine-Hydrolysing) | ATP + Deamino-NAD+ + L-glutamine + Water => AMP + L-glutamate + proton + Nicotinamide adenine dinucleotide + Diphosphate | cytosol | 6.3.5.1 | WP_001402412.1 | -
Nicotinate-nucleotide dimethylbenzimidazole phosphoribosyltransferase | 5,6-Dimethylbenzimidazole + Nicotinate D-ribonucleotide => N1-(5-Phospho-alpha-D-ribosyl)-5,6-dimethylbenzimidazole + proton + Nicotinate | cytosol | 2.4.2.21 | ECMP0209802_RS12705 or WP_001166155.1 | -
NAPRTase | proton + Nicotinate + 5-Phospho-alpha-D-ribose 1-diphosphate => Nicotinate D-ribonucleotide + Diphosphate | cytosol | 2.4.2.11 | WP_001297200.1 or ECMP0209802_RS18470 | -
Nicotinate D-Ribonucleotide Phosphohydrolase | Water + Nicotinate D-ribonucleotide => Nicotinate D-ribonucleoside + hydrogenphosphate | cytosol | 3.1.3.-, 3.1.3.5 | ECMP0209802_RS02670 or ECMP0209802_RS20605 | -
nucleotide phosphatase | proton + Nicotinate + alpha-D-Ribose 1-phosphate <=> Nicotinate D-ribonucleoside + hydrogenphosphate | cytosol | 2.4.2.1 | ECMP0209802_RS23370 or (WP_000084573.1 or WP_000224877.1) | -
L-aspartate oxidase | L-aspartate + O2 => Hydrogen peroxide + proton + Iminoaspartate | cytosol | 1.4.3.16 | 1116139.3.3340.peg | -
NAD Kinase | ATP + Nicotinamide adenine dinucleotide => ADP + proton + Nicotinamide adenine dinucleotide phosphate | cytosol | 2.7.1.23 | ECMP0209802_RS09425 | -
NAD kinase (dTTP) | dTTP + Nicotinamide adenine dinucleotide => dTDP + proton + Nicotinamide adenine dinucleotide phosphate | cytosol | 2.7.1.23 | ECMP0209802_RS09425 | -
nicotinamide-nucleotide adenylyltransferase | ATP + proton + NMN => Nicotinamide adenine dinucleotide + Diphosphate | cytosol | 2.7.7.1, 2.7.7.18 | (ECMP0209802_RS24935 or ECMP0209802_RS23340) or ECMP0209802_RS19995 | -
NMN phosphatase | ADP + proton + NMN => ATP + N-Ribosylnicotinamide | cytosol | 3.1.3.2 | (ECMP0209802_RS24935 or ECMP0209802_RS23340) or ECMP0209802_RS23195 | -
Purine-Nucleoside Phosphorylase | hydrogenphosphate + N-Ribosylnicotinamide <=> proton + Nicotinamide + alpha-D-Ribose 1-phosphate | cytosol | 2.4.2.-, 2.4.2.1 | ECMP0209802_RS23370 or (WP_000084573.1 or WP_000224877.1) | -
nicotinamidase | Water + Nicotinamide => Nicotinate + Ammonium | cytosol | 3.5.1.19 | ECMP0209802_RS13750 | -
NAD(P) transhydrogenase (B-specific) | Nicotinamide adenine dinucleotide + Nicotinamide adenine dinucleotide phosphate - reduced <=> Nicotinamide adenine dinucleotide - reduced + Nicotinamide adenine dinucleotide phosphate | cytosol | 1.6.1.1 | (WP_001120810.1 or ECMP0209802_RS02555) or ECMP0209802_RS14560 or (ECMP0209802_RS14565 or WP_000014036.1) | -

Subsystem: NAD metabolism